SRR9275409.asm1 (Gibbons-Lab/2021_microbiome_course_data): Nucleotides and nucleic acids
Organism: an organism or community that the file does not name
7 reactions and 3 genes.
The model file names no subsystems; reactions are grouped by the subsystem or pathway that their identifiers have in BiGG, VMH, KEGG or MetaCyc, so a group may be only a fragment of its pathway.

1. 3  nucleotidase  3  AMP, EC 3.1.3.6
   3 AMP + H2O <-> Adenosine + Phosphate  (cytosol)
   Genes: k141_151_111

2. 3  nucleotidase  3  UMP, EC 3.1.3.6
   3 UMP + H2O <-> Phosphate + Uridine  (cytosol)
   Genes: k141_151_111

3. 3  nucleotidase  3  cMP, EC 3.1.3.6
   3 CMP + H2O <-> Cytidine + Phosphate  (cytosol)
   Genes: k141_151_111

4. 3  nucleotidase  guanosine 3  phosphate, EC 3.1.3.6
   Guanosine 3 phosphate + H2O <-> Guanosine + Phosphate  (cytosol)
   Genes: k141_151_111

5. Deoxycytidine kinase, EC 2.7.1.145, 2.7.1.213, 2.7.1.74
   ATP + Deoxycytidine -> ADP + DCMP + H+  (cytosol)
   Genes: k141_79_18

6. Phosphoribosylformylglycinamidine synthase, EC 6.3.5.3
   ATP + N2-Formyl-N1-(5-phospho-D-ribosyl)glycinamide + L-Glutamine + H2O -> ADP + 2-(Formamido)-N1-(5-phospho-D-ribosyl)acetamidine + L-Glutamate + 2 H+ + Phosphate  (cytosol)
   Genes: k141_119_71

7. Uricase, EC 1.7.3.3
   2 H2O + O2 + Urate -> Allantoin + CO2 + Hydrogen peroxide  (cytosol)